Cardiolipin Biosynthesis CL(15:0/18:0/i-22:0/23:0) (SMP0662414)

Organism: Rattus norvegicus
Category: Metabolite Pathway / Metabolic
Propagated by homology from SMP0221898

Summary
Cardiolipin (CL) is an important component of the inner mitochondrial membrane where it constitutes about 20% of the total lipid composition. It is essential for the optimal function of numerous enzymes that are involved in mitochondrial energy metabolism (Wikipedia). Cardiolipin biosynthesis occurs mainly in the mitochondria, but there also exists an alternative synthesis route for CDP-diacylglycerol that takes place in the endoplasmic reticulum. This second route may supplement this pathway. All membrane-localized enzymes are coloured dark green in the image. First, dihydroxyacetone phosphate (or glycerone phosphate) from glycolysis is used by the cytosolic enzyme glycerol-3-phosphate dehydrogenase [NAD(+)] to synthesize sn-glycerol 3-phosphate. Second, the mitochondrial outer membrane enzyme glycerol-3-phosphate acyltransferase esterifies an acyl-group to the sn-1 position of sn-glycerol 3-phosphate to form 1-acyl-sn-glycerol 3-phosphate (lysophosphatidic acid or LPA). Third, the enzyme 1-acyl-sn-glycerol-3-phosphate acyltransferase converts LPA into phosphatidic acid (PA or 1,2-diacyl-sn-glycerol 3-phosphate) by esterifying an acyl-group to the sn-2 position of the glycerol backbone. PA is then transferred to the inner mitochondrial membrane to continue cardiolipin synthesis. Fourth, magnesium-dependent phosphatidate cytidylyltransferase catalyzes the conversion of PA into CDP-diacylglycerol. Fifth, CDP-diacylglycerol--glycerol-3-phosphate 3-phosphatidyltransferase synthesizes phosphatidylglycerophosphate (PGP). Sixth, phosphatidylglycerophosphatase and protein-tyrosine phosphatase dephosphorylates PGP to form phosphatidylglycerol (PG). Last, cardiolipin synthase catalyzes the synthesis of cardiolipin by transferring a phosphatidyl group from a second CDP-diacylglycerol to PG. It requires a divalent metal cation cofactor.

References
PMID 15057822, PMID 22673903, PMID 15489334, PMID 15632090